Cardiolipin Biosynthesis CL(i-15:0/i-15:0/18:0/21:0) (PW450853)

Organism: Homo sapiens
Category: Metabolic

Reactions among these elements
1. Dihydroxyacetone phosphate + NADH => Glycerol 3-phosphate + NAD; enzyme: Glycerol-3-phosphate dehydrogenase [NAD(+)], cytoplasmic (GPD1)
2. Isopentadecanoyl-CoA + Glycerol 3-phosphate => Coenzyme A + LysoPA(i-15:0/0:0); enzyme: Glycerol-3-phosphate acyltransferase

Proteins
Glycerol-3-phosphate dehydrogenase [NAD(+)], cytoplasmic (GPD1, P21695); 1-Acyl-sn-glycerol-3-phosphate acyltransferase epsilon (AGPAT5, Q9NUQ2); Phosphatidate cytidylyltransferase 2 (CDS2, O95674); CDP-diacylglycerol--glycerol-3-phosphate 3-phosphatidyltransferase, mitochondrial (PGS1, Q32NB8); Phosphatidylglycerophosphatase and protein-tyrosine phosphatase 1 (PTPMT1, Q8WUK0); Cardiolipin synthase (CRLS1, Q9UJA2); Glycerol-3-phosphate acyltransferase

Genes in the diagram
GPAM

Metabolites
CDP-DG(i-15:0/i-15:0); Coenzyme A; Cytidine monophosphate; Cytidine triphosphate; Dihydroxyacetone phosphate; Glycerol 3-phosphate; Hydrogen Ion; Isopentadecanoyl-CoA; LysoPA(i-15:0/0:0); NAD; NADH; PA(i-15:0/i-15:0); PG(16:0/16:0); Phosphate; Pyrophosphate; Water

Summary
Cardiolipin (CL) is an important component of the inner mitochondrial membrane where it constitutes about 20% of the total lipid composition. It is essential for the optimal function of numerous enzymes that are involved in mitochondrial energy metabolism (Wikipedia). Cardiolipin biosynthesis occurs mainly in the mitochondria, but there also exists an alternative synthesis route for CDP-diacylglycerol that takes place in the endoplasmic reticulum. This second route may supplement this pathway. All membrane-localized enzymes are coloured dark green in the image. First, dihydroxyacetone phosphate (or glycerone phosphate) from glycolysis is used by the cytosolic enzyme glycerol-3-phosphate dehydrogenase [NAD(+)] to synthesize sn-glycerol 3-phosphate. Second, the mitochondrial outer membrane enzyme glycerol-3-phosphate acyltransferase esterifies an acyl-group to the sn-1 position of sn-glycerol 3-phosphate to form 1-acyl-sn-glycerol 3-phosphate (lysophosphatidic acid or LPA). Third, the enzyme 1-acyl-sn-glycerol-3-phosphate acyltransferase converts LPA into phosphatidic acid (PA or 1,2-diacyl-sn-glycerol 3-phosphate) by esterifying an acyl-group to the sn-2 position of the glycerol backbone. PA is then transferred to the inner mitochondrial membrane to continue cardiolipin synthesis. Fourth, magnesium-dependent phosphatidate cytidylyltransferase catalyzes the conversion of PA into CDP-diacylglycerol. Fifth, CDP-diacylglycerol--glycerol-3-phosphate 3-phosphatidyltransferase synthesizes phosphatidylglycerophosphate (PGP). Sixth, phosphatidylglycerophosphatase and protein-tyrosine phosphatase dephosphorylates PGP to form phosphatidylglycerol (PG). Last, cardiolipin synthase catalyzes the synthesis of cardiolipin by transferring a phosphatidyl group from a second CDP-diacylglycerol to PG. It requires a divalent metal cation cofactor.

References
PMID 16678169, PMID 21173190, PMID 22409430, PMID 18238778, PMID 16460752